Cardiolipin Biosynthesis CL(a-13:0/a-13:0/a-13:0/a-21:0) (SMP0043666, PW044570)

Organism: Homo sapiens
Category: Disease

Summary
Cardiolipin (CL) is an important component of the inner mitochondrial membrane where it constitutes about 20% of the total lipid composition. It is essential for the optimal function of numerous enzymes that are involved in mitochondrial energy metabolism. (Wikipedia) Cardiolipin biosynthesis occurs mainly in the mitochondria, but there also exists an alternative synthesis route for CDP-diacylglycerol that takes place in the endoplasmic reticulum. This second route may supplement this pathway. All membrane-localized enzymes are coloured dark green in the image. First, dihydroxyacetone phosphate (or glycerone phosphate) from glycolysis is used by the cytosolic enzyme glycerol-3-phosphate dehydrogenase [NAD(+)] to synthesize sn-glycerol 3-phosphate. Second, the mitochondrial outer membrane enzyme glycerol-3-phosphate acyltransferase esterifies an acyl-group to the sn-1 position of sn-glycerol 3-phosphate to form 1-acyl-sn-glycerol 3-phosphate (lysophosphatidic acid or LPA). Third, the enzyme 1-acyl-sn-glycerol-3-phosphate acyltransferase converts LPA into phosphatidic acid (PA or 1,2-diacyl-sn-glycerol 3-phosphate) by esterifying an acyl-group to the sn-2 position of the glycerol backbone. PA is then transferred to the inner mitochondrial membrane to continue cardiolipin synthesis. Fourth, magnesium-dependent phosphatidate cytidylyltransferase catalyzes the conversion of PA into CDP-diacylglycerol. Fifth, CDP-diacylglycerol--glycerol-3-phosphate 3-phosphatidyltransferase synthesizes phosphatidylglycerophosphate (PGP). Sixth, phosphatidylglycerophosphatase and protein-tyrosine phosphatase dephosphorylates PGP to form phosphatidylglycerol (PG). Last, cardiolipin synthase catalyzes the synthesis of cardiolipin by transferring a phosphatidyl group from a second CDP-diacylglycerol to PG. It requires a divalent metal cation cofactor. Newly synthesized cardiolipins undergo remodeling, a process carried out by the enzyme tafazzin. A mutated tafazzin gene disrupts this post-synthetic remodeling and causes Barth syndrome (BTHS), an X-linked human disease (PMID: 16973164). BTHS patients seem to lack acyl specificity and consequently, many potential cardiolipin species can exist (PMID: 16226238).

Proteins
Phosphatidate cytidylyltransferase 2 (CDS2, O95674); Cardiolipin synthase (CRLS1, Q9UJA2); CDP-diacylglycerol--glycerol-3-phosphate 3-phosphatidyltransferase, mitochondrial (PGS1, Q32NB8); Glycerol-3-phosphate acyltransferase 1, mitochondrial (GPAM, Q9HCL2); Glycerol-3-phosphate dehydrogenase [NAD(+)], cytoplasmic (GPD1, P21695); Phosphatidylglycerophosphatase and protein-tyrosine phosphatase 1 (PTPMT1, Q8WUK0); 1-acyl-sn-glycerol-3-phosphate acyltransferase epsilon (AGPAT5, Q9NUQ2)

Metabolites
Anteisotridecanoyl-CoA; CDP-DG(a-13:0/a-13:0); CDP-DG(a-13:0/a-21:0); CL(a-13:0/a-13:0/a-13:0/a-21:0); Coenzyme A; Cytidine monophosphate; Cytidine triphosphate; Dihydroxyacetone phosphate; Glycerol 3-phosphate; Hydrogen Ion; LPA(a-13:0/0:0); NAD; NADH; PA(a-13:0/a-13:0); PG(a-13:0/a-13:0); PGP(a-13:0/a-13:0); Phosphate; Pyrophosphate; Water

Steps
1. NADH + Dihydroxyacetone phosphate + Hydrogen Ion => NAD + Glycerol 3-phosphate; catalyst: Glycerol-3-phosphate dehydrogenase [NAD(+)], cytoplasmic (GPD1)
2. Anteisotridecanoyl-CoA + Glycerol 3-phosphate => Coenzyme A + LPA(a-13:0/0:0); catalyst: Glycerol-3-phosphate acyltransferase 1, mitochondrial (GPAM)
3. Anteisotridecanoyl-CoA + LPA(a-13:0/0:0) => Coenzyme A + PA(a-13:0/a-13:0); catalyst: 1-acyl-sn-glycerol-3-phosphate acyltransferase epsilon (AGPAT5)
4. Cytidine triphosphate + PA(a-13:0/a-13:0) => CDP-DG(a-13:0/a-13:0) + Pyrophosphate; catalyst: Phosphatidate cytidylyltransferase 2 (CDS2); EC 2.7.7.41
5. CDP-DG(a-13:0/a-13:0) + Glycerol 3-phosphate => Cytidine monophosphate + PGP(a-13:0/a-13:0); catalyst: CDP-diacylglycerol--glycerol-3-phosphate 3-phosphatidyltransferase, mitochondrial (PGS1); EC 2.7.8.5
6. Water + PGP(a-13:0/a-13:0) => Phosphate + PG(a-13:0/a-13:0); catalyst: Phosphatidylglycerophosphatase and protein-tyrosine phosphatase 1 (PTPMT1)
7. CDP-DG(a-13:0/a-21:0) + PG(a-13:0/a-13:0) => CL(a-13:0/a-13:0/a-13:0/a-21:0) + Cytidine monophosphate; catalyst: Cardiolipin synthase (CRLS1)

Linked pathways
Glycolysis via Dihydroxyacetone phosphate

References
PMID 16678169, PMID 21173190, PMID 22409430, PMID 18238778, PMID 16460752, PMID 24549054, PMID 7772607, PMID 14702039, PMID 17974005